One subsystem of AGORA2 Enterococcus faecalis B939, a genome-scale metabolic model of Enterococcus faecalis B939, version 2.01: 180 reactions and 126 genes.

1. Demand for ATP, Cytosolic
   ATP + H2O -> ADP + H+ + phosphate  (cytosol)
   MetaNetX MNXR892

2. DNA replication
   -> DNA replication  (cytosol)
   Genes: unknown gene and SC3_RS06095 and SC3_RS10730 and SC3_RS04270 and SC3_RS06230 and SC3_RS13570 and SC3_RS04290 and SC3_RS13125 and SC3_RS13210 and unknown gene and SC3_RS18930 and SC3_RS18840 and SC3_RS09205 and SC3_RS04285 and SC3_RS13265 and (SC3_RS16045 or SC3_RS09940 or SC3_RS11945) and (SC3_RS21285 or SC3_RS08125 or SC3_RS20220 or SC3_RS19925 or SC3_RS20005 or SC3_RS20080 or SC3_RS04300) and SC3_RS17305 and SC3_RS13205 and SC3_RS13575 and SC3_RS09210 and SC3_RS04265 and SC3_RS13730

3. Protein biosynthesis
   -> Protein biosynthesis  (cytosol)
   Genes: SC3_RS04460 and (SC3_RS08770 or SC3_RS14160) and SC3_RS05010 and SC3_RS05020 and SC3_RS04260 and SC3_RS06185 and SC3_RS05140 and SC3_RS05045 and SC3_RS05130 and SC3_RS06695 and SC3_RS18640 and SC3_RS10100 and SC3_RS05080 and (SC3_RS05070 or SC3_RS08545 or SC3_RS06570) and (SC3_RS04045 or SC3_RS04710) and SC3_RS05015 and SC3_RS14900 and SC3_RS05100 and SC3_RS05120 and SC3_RS05945 and SC3_RS13950 and SC3_RS17160 and SC3_RS04975 and SC3_RS05090 and SC3_RS10525 and SC3_RS05005 and SC3_RS17115 and SC3_RS05095 and SC3_RS18635 and SC3_RS05065 and SC3_RS10355 and SC3_RS17290 and SC3_RS09575 and unknown gene and SC3_RS05030 and SC3_RS17085 and SC3_RS05000 and SC3_RS15240 and SC3_RS17120 and SC3_RS04315 and SC3_RS20460 and SC3_RS05025 and SC3_RS04970 and SC3_RS04295 and SC3_RS05075 and SC3_RS05125 and SC3_RS11155 and SC3_RS05275 and SC3_RS09220 and SC3_RS10170 and SC3_RS11160 and SC3_RS16960 and SC3_RS05060 and SC3_RS18630 and SC3_RS09225 and SC3_RS05055 and (SC3_RS19295 or SC3_RS18700 or SC3_RS06575 or SC3_RS08560) and SC3_RS06220 and SC3_RS04305 and SC3_RS05040 and SC3_RS06700 and SC3_RS05085 and SC3_RS09230 and SC3_RS04470 and SC3_RS05970 and SC3_RS12445 and SC3_RS10095 and SC3_RS19305 and SC3_RS05050 and SC3_RS15235 and (SC3_RS18220 or SC3_RS16525) and SC3_RS10365 and (SC3_RS08550 or SC3_RS08330 or SC3_RS10750) and SC3_RS17420 and SC3_RS11430 and SC3_RS05035 and SC3_RS05300

4. RNA transcription
   -> RNA transcription  (cytosol)
   Genes: unknown gene and SC3_RS11895 and SC3_RS11540 and SC3_RS14905 and SC3_RS04255 and unknown gene and SC3_RS06730 and SC3_RS11535 and SC3_RS05135 and SC3_RS06725 and SC3_RS13300 and SC3_RS13130 and SC3_RS06100

Boundary reactions, cytosol, leaves the system: 2-(Hydroxymethyl)phenol; 4-Hydroxy-benzyl alcohol; 5-deoxyribose; 5-Methylthio-D-ribose; glycolaldehyde; Hydroquinone; Sodium; teichuronic acid (GlcA + GalNac, 45 repeating unit).

Boundary reactions, cytosol, both ways: 4,5-dihydroxy-2,3-pentanedione; Produced biomass; Peptidoglycan polymer (n-1 subunits).

Boundary reactions, extracellular space, both ways: 1,5-Diaminopentane; 2-Oxobutanoate; L-dopa; 4-Aminobenzoate; 4-Amino-5-hydroxymethyl-2-methylpyrimidine; 5-Fluorouracil; 5-Methyltetrahydrofolate; 7-Aminoclonazepam; Acetate; Acetaldehyde; N-acetyl-D-glucosamine; (R)-Acetoin; Adenine; Adenosine; Adenosylcobalamin; L-alanine; L-alanyl-L-aspartate; L-alanyl-L-glutamine; L-alanyl-L-glutamate; L-alanylglycine; L-alanyl-L-histidine; L-alanyl-L-leucine; L-alanyl-L-threonine; Allantoin; 7-Amino Nitrozepam; L-arabinose; Arbutin; L-arginine; Arsenobetaine; L-asparagine; L-aspartate; Biotin; calcium(2+); Cob(I)alamin; Cob(II)alamin; Cadmium; cellobiose; L-cysteinylglycine; Chloramphenicol; Choline; Choline sulfate; Citrate; Chloride; Carbon dioxide; Co2+; L-Carnitine; cytosine; crotonobetaine; Cu2+; L-cysteine; Clonazepam; Gemcitabine; 2,2-Difluorodeoxyuridine; Dopamine; 2-deoxy-D-ribose; Ethanolamine; Ethanol; 5-Fluorocytosine; Fe2+; Fe3+; Ferrichrome; Folate; Formate; D-Fructose; D-Galactose; galactitol; D-Glucosamine; gamma-butyrobetaine; D-glucose; D-gluconate; L-glutamine; L-glutamate; Glycine; Glycyl-L-asparagine; Glycyl-L-aspartate; glycine betaine; Glycerol; Gly-Cys; Glycyl-L-glutamine; Glycyl-L-glutamate; Glycylleucine; Glycyl-L-methionine; Glycylphenylalanine; Glycylproline; Glycyl-L-tyrosine; Guanine; proton; Water; Hydrogen sulfide; Hg2+; L-histidine; Hypoxanthine; L-isoleucine; potassium; Kestose (2 fru, 1 glc inulin-type fructo-oligosaccharide); Kestopentaose (4 fru, 1 glc inulin-type fructo-oligosaccharide); Kestotetraose (3 fru, 1 glc inulin-type fructo-oligosaccharide); L-lactate; Lactulose; Lactose; L-leucine; L-lysine; L-malate; Maltose; Maltohexaose; maltotriose; D-Mannose; D-Methionine; L-methionine; L-methionyl-L-alanine; L-methionine-R-sulfoxide; L-Methionine Sulfoxide; magnesium; Mn2+; D-Mannitol; Menaquinone 7; Menaquinone 8; Sodium; Nicotinate; Nitrosochloramphenicol; Ammonium; NMN; Nitrite; Nitrate; Nitrazepam, Benzalin, Neozepam; O2; Ornithine; Lead; L-phenylalanine; Protoheme; hydrogenphosphate; (R)-Pantothenate; Diphosphate; L-proline; Putrescine; Pyridoxamine; Pyridoxal; Pyridoxine; Pyruvate; Ubiquinone-8; R406; R788 (Fostamatinib); D-ribose; Riboflavin; Salicin; D-glucitol; L-serine; sulfate; Spermidine; Succinate.

Boundary reactions, extracellular space, both ways: Sucrose; 5,6,7,8-Tetrahydrofolate; Thiamin; L-threonine; trimethylamine; Trimethylamine N-oxide; Trehalose; L-tryptophan; Tyramine; L-tyrosine; uracil; Urea; L-valine; Xanthine; Zinc.

Subsystem: Exchange/demand reaction